S52_minglc_871_04-11-2021 (andreas-wagner-uzh/community-assembly-2022): Toluene degradation
Organism: an organism or community that the file does not name
3 reactions.
The model file names no subsystems; reactions are grouped by the subsystem or pathway that their identifiers have in BiGG, VMH, KEGG or MetaCyc, so a group may be only a fragment of its pathway.

1. benzaldehyde:NADP+ oxidoreductase
   H2O + NADP + Benzaldehyde -> NADPH + H+ + Benzoate  (cytosol)

2. 3-Hydroxybenzyl-alcohol:NADP+ oxidoreductase
   NADP + 3-Hydroxybenzyl alcohol -> NADPH + H+ + 3-Hydroxybenzaldehyde  (cytosol)

3. Benzaldehyde:NAD+ oxidoreductase
   H2O + NAD + Benzaldehyde -> NADH + H+ + Benzoate  (cytosol)